# Cardiolipin Biosynthesis CL(13:0/i-13:0/a-15:0/20:0) (SMP0197165)

Organism: Homo sapiens
Category: Metabolic

## Description
Cardiolipin (CL) is an important component of the inner mitochondrial membrane where it constitutes about 20% of the total lipid composition. It is essential for the optimal function of numerous enzymes that are involved in mitochondrial energy metabolism (Wikipedia). Cardiolipin biosynthesis occurs mainly in the mitochondria, but there also exists an alternative synthesis route for CDP-diacylglycerol that takes place in the endoplasmic reticulum. This second route may supplement this pathway. All membrane-localized enzymes are coloured dark green in the image. First, dihydroxyacetone phosphate (or glycerone phosphate) from glycolysis is used by the cytosolic enzyme glycerol-3-phosphate dehydrogenase [NAD(+)] to synthesize sn-glycerol 3-phosphate. Second, the mitochondrial outer membrane enzyme glycerol-3-phosphate acyltransferase esterifies an acyl-group to the sn-1 position of sn-glycerol 3-phosphate to form 1-acyl-sn-glycerol 3-phosphate (lysophosphatidic acid or LPA). Third, the enzyme 1-acyl-sn-glycerol-3-phosphate acyltransferase converts LPA into phosphatidic acid (PA or 1,2-diacyl-sn-glycerol 3-phosphate) by esterifying an acyl-group to the sn-2 position of the glycerol backbone. PA is then transferred to the inner mitochondrial membrane to continue cardiolipin synthesis. Fourth, magnesium-dependent phosphatidate cytidylyltransferase catalyzes the conversion of PA into CDP-diacylglycerol. Fifth, CDP-diacylglycerol--glycerol-3-phosphate 3-phosphatidyltransferase synthesizes phosphatidylglycerophosphate (PGP). Sixth, phosphatidylglycerophosphatase and protein-tyrosine phosphatase dephosphorylates PGP to form phosphatidylglycerol (PG). Last, cardiolipin synthase catalyzes the synthesis of cardiolipin by transferring a phosphatidyl group from a second CDP-diacylglycerol to PG. It requires a divalent metal cation cofactor.

## Reactions among these elements
1. Dihydroxyacetone phosphate + NADH => Glycerol 3-phosphate + NAD; catalyst: Glycerol-3-phosphate dehydrogenase [NAD(+)], cytoplasmic (GPD1)

## Proteins
Glycerol-3-phosphate dehydrogenase [NAD(+)], cytoplasmic (GPD1, P21695); 1-Acyl-sn-glycerol-3-phosphate acyltransferase epsilon (AGPAT5, Q9NUQ2); Phosphatidate cytidylyltransferase 2 (CDS2, O95674); CDP-diacylglycerol--glycerol-3-phosphate 3-phosphatidyltransferase, mitochondrial (PGS1, Q32NB8); Phosphatidylglycerophosphatase and protein-tyrosine phosphatase 1 (PTPMT1, Q8WUK0); Cardiolipin synthase (CRLS1, Q9UJA2); Glycerol-3-phosphate acyltransferase

## Genes in the diagram
GPAM

## Metabolites
Coenzyme A; Cytidine monophosphate; Cytidine triphosphate; Dihydroxyacetone phosphate; Glycerol 3-phosphate; Hydrogen Ion; Isotridecanoyl-CoA; NAD; NADH; PG(16:0/16:0); Phosphate; Pyrophosphate; Tridecanoyl-CoA; Water

## References
PMID 16678169, PMID 21173190, PMID 22409430, PMID 18238778, PMID 16460752, PMID 24549054, PMID 7772607, PMID 14702039, PMID 17974005